Glutathione metabolism in Escherichia coli FRIK1985
Subsystem of AGORA2 Escherichia coli FRIK1985, a genome-scale metabolic model of Escherichia coli FRIK1985, version 2.01. It holds 12 reactions and 24 genes.

1. Alanyl Aminopeptidase (Cys-Gly), EC 3.4.11.1, 3.4.11.2, 3.4.11.23, 3.4.13.-, 3.4.13.18
   L-cysteinylglycine + H2O → L-cysteine + Glycine  (cytosol)
   Genes: (ECFRIK1985_RS02010 or WP_001018194.1) or ECFRIK1985_RS29230 or ECFRIK1985_RS18910 or ECFRIK1985_RS06795 or ECFRIK1985_RS02565 or (ECFRIK1985_RS30420 or ECFRIK1985_RS30425) or (ECFRIK1985_RS19585 or WP_000133587.1) or (ECFRIK1985_RS30425 or ECFRIK1985_RS30420 or ECFRIK1985_RS29530)

2. Gamma-Glutamylcysteine Synthetase, EC 6.3.2.2
   ATP + L-cysteine + L-glutamate → ADP + gamma-L-Glutamyl-L-cysteine + H+ + phosphate  (cytosol)
   Genes: WP_000611787.1 or ECFRIK1985_RS20365

3. Glutathione Synthetase, EC 6.3.2.3
   ATP + gamma-L-Glutamyl-L-cysteine + Glycine → ADP + Reduced glutathione + H+ + phosphate  (cytosol)
   Genes: ECFRIK1985_RS21855 or WP_000593272.1

4. Glutathione: 15-HPETE oxidoreductase
   15(S)-HPETE(1-) + 2 Reduced glutathione ⇌ Oxidized glutathione + H2O + (15S)-15-Hydroxy-5,8,11-cis-13-trans-eicosatetraenoate  (cytosol)
   Genes: WP_001154193.1 or ECFRIK1985_RS13795

5. glutathione disulfide reductase, EC 1.8.1.7
   2 Reduced glutathione + NADP+ ⇌ Oxidized glutathione + H+ + NADPH  (cytosol)
   Genes: ECFRIK1985_RS24760

6. Glutathione Peroxidase, EC 1.11.1.9
   2 Reduced glutathione + Hydrogen peroxide → Oxidized glutathione + 2 H2O  (cytosol)
   Genes: (WP_001154193.1 or ECFRIK1985_RS13795) or (WP_001154193.1 or ECFRIK1985_RS13795)

7. Glutathione:poly(4-glutamyl-cysteinyl)glycine 4-glutamylcysteinyltransferase
   (gamma-Glutamylcysteine)n-glycine + Reduced glutathione ⇌ [Glu(-Cys)]n+1-Gly + Glycine  (cytosol)
   Genes: WP_000595064.1

8. 5-Oxoproline Amidohydrolase (ATP-Hydrolysing) (Ir), EC 3.5.2.9
   5-oxoprolinate + ATP + 2 H2O → ADP + L-glutamate + H+ + phosphate  (cytosol)
   Genes: WP_000105566.1 or ECFRIK1985_RS21800

9. (5-Glutamyl)-peptide:amino-acid 5-glutamyltransferase, EC 2.3.2.2
   L-3-Cyanoalanine + L-glutamate + H+ ⇌ gamma-Glutamyl-beta-cyanoalanine + H2O  (cytosol)
   Genes: ECFRIK1985_RS24350

10. (5-Glutamyl)-peptide:amino-acid 5-glutamyltransferase, EC 2.3.2.2
   L-3-Cyanoalanine + L-glutamate + 2 H+ → gamma-Glutamyl-3-aminopropiononitrile + CO2 + H2O  (cytosol)
   Genes: ECFRIK1985_RS24350

11. Gamma-glutamyltransferase, EC 2.3.2.2
   L-cysteinylglycine + L-glutamate → Reduced glutathione + H2O  (cytosol)
   Genes: ECFRIK1985_RS24350

12. trypanothione:hydroperoxide oxidoreductase
   N1,N8-Bis(glutathionyl)spermidine + Hydroperoxide ⇌ H2O + ROH + Trypanothione disulfide  (cytosol)
   Genes: WP_000152320.1 or WP_001068682.1

Genes: ECFRIK1985_RS24350, ECFRIK1985_RS02010, WP_001018194.1, ECFRIK1985_RS29230, ECFRIK1985_RS18910, ECFRIK1985_RS06795, ECFRIK1985_RS02565, ECFRIK1985_RS30420, ECFRIK1985_RS30425, ECFRIK1985_RS19585, WP_000133587.1, ECFRIK1985_RS29530, WP_000611787.1, ECFRIK1985_RS20365, WP_001154193.1, ECFRIK1985_RS13795, ECFRIK1985_RS24760, ECFRIK1985_RS21855, WP_000593272.1, WP_000105566.1, ECFRIK1985_RS21800, WP_000595064.1, WP_000152320.1, WP_001068682.1